3,4,6-trichlorocatechol degradation in an organism or community that the file does not name
Subsystem of GCA_010120595.1 (dienerlab/2026_strain_course), a genome-scale metabolic model of an organism or community that the file does not name. It holds 3 reactions and 1 gene.

1. 3-oxoadipate:NAD+ oxidoreductase, EC 1.3.1.32
   H+ + NADH + Maleylacetate -> NAD + 3-Oxoadipate  (cytosol)
   Genes: CP038020_1_1807
   KEGG R02988; MetaNetX MNXR107871

2. 3-oxoadipate:NADP+ oxidoreductase, EC 1.3.1.32
   H+ + NADPH + Maleylacetate -> NADP + 3-Oxoadipate  (cytosol)
   Genes: CP038020_1_1807
   KEGG R02989; MetaNetX MNXR107872

3. maleylacetate reductase, EC 1.3.1.32
   H+ + NADH + 5-Methylmaleylacetate -> NAD + 2-Methyl-3-oxoadipate  (cytosol)
   Genes: CP038020_1_1807